# One carbon pool by folate - Lacinutrix sp. 5H-3-7-4
KEGG pathway lan00670
Organism: Lacinutrix sp. 5H-3-7-4 (Prokaryotes > Bacteria > Bacteroidota > Lacinutrix)
Projected from a reference pathway through KEGG orthologs, so not all of it need apply to this organism.
Only part of this genome's gene assignments is listed here.
Class: Metabolism > Metabolism of cofactors and vitamins

Cysteine biosynthesis, homocysteine + serine => cysteine (module M00338, complete in this genome)
(1) L-Serine + L-Homocysteine => L-Cystathionine. L-Serine + L-Homocysteine <=> L-Cystathionine + H2O (R01290, EC 4.2.1.22). Catalysed by cystathionine beta-synthase: Lacal_1808, Lacal_2360.
(2) L-Cystathionine => L-Cysteine. L-Cystathionine + H2O <=> L-Cysteine + Ammonia + 2-Oxobutanoate (R01001, EC 4.4.1.1). Catalysed by cystathionine gamma-lyase: Lacal_0860.

Methionine degradation (module M00035, partly present)
(1) L-Methionine => S-Adenosyl-L-methionine. Orthophosphate + Diphosphate + S-Adenosyl-L-methionine <=> ATP + L-Methionine + H2O (R00177, EC 2.5.1.6). Catalysed by S-adenosylmethionine synthetase: Lacal_0467.
(2) S-Adenosyl-L-methionine => S-Adenosyl-L-homocysteine. Reaction R04858.
(3) S-Adenosyl-L-homocysteine => L-Homocysteine. S-Adenosyl-L-homocysteine + H2O <=> Adenosine + L-Homocysteine (R00192, EC 3.13.2.1). Catalysed by adenosylhomocysteinase: Lacal_1235.
(4) L-Serine + L-Homocysteine => L-Cystathionine. Reaction R01290 (Lacal_1808, Lacal_2360), as in step 1 of module M00338.

C1-unit interconversion, prokaryotes (module M00140, partly present)
(1) Tetrahydrofolate <=> 5,10-Methylenetetrahydrofolate. 5,10-Methylenetetrahydrofolate + Glycine + H2O <=> Tetrahydrofolate + L-Serine (R00945, EC 2.1.2.1). Catalysed by glycine hydroxymethyltransferase: Lacal_2930.
(2) 5,10-Methylenetetrahydrofolate <=> 5,10-Methenyltetrahydrofolate. 5,10-Methylenetetrahydrofolate + NADP+ <=> 5,10-Methenyltetrahydrofolate + NADPH (R01220, EC 1.5.1.5). Catalysed by methylenetetrahydrofolate dehydrogenase (NADP+) / methenyltetrahydrofolate cyclohydrolase: Lacal_0373.
(3) 5,10-Methenyltetrahydrofolate <=> 10-Formyltetrahydrofolate. 5,10-Methenyltetrahydrofolate + H2O <=> 10-Formyltetrahydrofolate + H+ (R01655, EC 3.5.4.9). Catalysed by methylenetetrahydrofolate dehydrogenase (NADP+) / methenyltetrahydrofolate cyclohydrolase: Lacal_0373.
(4) 10-Formyltetrahydrofolate <=> Tetrahydrofolate. Reaction R00943.

Further reactions
Tetrahydrofolate <=> 5,10-Methylenetetrahydrofolate. [Protein]-S8-aminomethyldihydrolipoyllysine + Tetrahydrofolate <=> Dihydrolipoylprotein + 5,10-Methylenetetrahydrofolate + Ammonia (R04125, EC 2.1.2.10). Catalysed by glycine cleavage system T protein (aminomethyltransferase): Lacal_2383.
5,10-Methylenetetrahydrofolate <=> Dihydrofolate. dUMP + 5,10-Methylenetetrahydrofolate <=> Dihydrofolate + dTMP (R02101, EC 2.1.1.45). Catalysed by thymidylate synthase: Lacal_1482.
Dihydrofolate <=> Tetrahydrofolate. Tetrahydrofolate + NAD+ <=> Dihydrofolate + NADH + H+ (R00936, EC 1.5.1.3). Catalysed by dihydrofolate reductase: Lacal_1484.
Dihydrofolate <=> Tetrahydrofolate. Tetrahydrofolate + NADP+ <=> Dihydrofolate + NADPH + H+ (R00939, EC 1.5.1.3). Catalysed by dihydrofolate reductase: Lacal_1484.
5,10-Methenyltetrahydrofolate => Folinic acid. Folinic acid <=> 5,10-Methenyltetrahydrofolate + H2O (R02300, EC 2.1.2.10). Catalysed by glycine cleavage system T protein (aminomethyltransferase): Lacal_2383.
Folinic acid => 5,10-Methenyltetrahydrofolate. ATP + Folinic acid + H+ <=> ADP + Orthophosphate + 5,10-Methenyltetrahydrofolate (R02301, EC 6.3.3.2). Catalysed by 5-formyltetrahydrofolate cyclo-ligase: Lacal_0819.
5,10-Methenyltetrahydrofolate => Tetrahydrofolate. 5'-Phosphoribosylglycinamide + 5,10-Methenyltetrahydrofolate + H2O <=> 5'-Phosphoribosyl-N-formylglycinamide + Tetrahydrofolate (R04326, EC 2.1.2.2). Catalysed by phosphoribosylglycinamide formyltransferase 1: Lacal_0952.
10-Formyltetrahydrofolate => Tetrahydrofolate. 10-Formyltetrahydrofolate + H2O <=> Formate + Tetrahydrofolate (R00944, EC 3.5.1.10). Catalysed by formyltetrahydrofolate deformylase: Lacal_0277.
10-Formyltetrahydrofolate <=> Tetrahydrofolate. 10-Formyltetrahydrofolate + 5'-Phosphoribosylglycinamide <=> Tetrahydrofolate + 5'-Phosphoribosyl-N-formylglycinamide (R04325, EC 2.1.2.2). Catalysed by phosphoribosylglycinamide formyltransferase 1: Lacal_0952.
10-Formyltetrahydrofolate <=> Tetrahydrofolate. 10-Formyltetrahydrofolate + 1-(5'-Phosphoribosyl)-5-amino-4-imidazolecarboxamide <=> Tetrahydrofolate + 1-(5'-Phosphoribosyl)-5-formamido-4-imidazolecarboxamide (R04560, EC 2.1.2.3). Catalysed by phosphoribosylaminoimidazolecarboxamide formyltransferase / IMP cyclohydrolase: Lacal_1523.
Folate => Tetrahydrofolate. Tetrahydrofolate + 2 NAD+ <=> Folate + 2 NADH + 2 H+ (R00937, EC 1.5.1.3). Catalysed by dihydrofolate reductase: Lacal_1484.
Folate => Tetrahydrofolate. Tetrahydrofolate + 2 NADP+ <=> Folate + 2 NADPH + 2 H+ (R00940, EC 1.5.1.3). Catalysed by dihydrofolate reductase: Lacal_1484.
Folate <=> Dihydrofolate. Dihydrofolate + NAD+ <=> Folate + NADH + H+ (R02235, EC 1.5.1.3). Catalysed by dihydrofolate reductase: Lacal_1484.
Folate <=> Dihydrofolate. Dihydrofolate + NADP+ <=> Folate + NADPH + H+ (R02236, EC 1.5.1.3). Catalysed by dihydrofolate reductase: Lacal_1484.

Other genes on the map
Lacal_1499: Glycine dehydrogenase (decarboxylating) [K00281; EC 1.4.4.2]
Lacal_2231: dihydrolipoamide dehydrogenase [K00382; EC 1.8.1.4]
Lacal_2688: dihydrolipoamide dehydrogenase [K00382; EC 1.8.1.4]

Modules complete in this genome
Cysteine biosynthesis, homocysteine + serine => cysteine (M00338)
Glycine cleavage system (M00621)
